One subsystem of Bdivergens1802A (maureencarey/paradigm), a genome-scale metabolic model of an organism or community that the file does not name: 11 reactions and 7 genes.
The model file names no subsystems; reactions are grouped by the subsystem or pathway that their identifiers have in BiGG, VMH, KEGG or MetaCyc, so a group may be only a fragment of its pathway.

- PP-Dol(-a1)GlcNAc + UDP-N-acetyl-D-glucosamine => PP-Dol(-a1)GlcNAc(4-b1)GlcNAc + H+ + UDP in the cytoplasm. UDP-GlcNAc:dolichyl-pyrophosphoryl-GlcNAc GlcNAc transferase, encoded by Bdiv_003540c-t42_1-p1.
- PP-Dol(-a1)GlcNAc(4-b1)GlcNAc(4-b1)Man + GDP-D-mannose => PP-Dol(-a1)GlcNAc(4-b1)GlcNAc(4-b1)Man(3-a1)Man + GDP + H+ in the cytoplasm. Alpha-1,3-mannosyltransferase (doldpglcnacglcnacmanman), encoded by Bdiv_030500-t42_1-p1.
- PP-Dol(-a1)GlcNAc(4-b1)GlcNAc(4-b1)Man(3-a1)Man + GDP-D-mannose => PP-Dol(-a1)GlcNAc(4-b1)GlcNAc(4-b1)Man[(6-a1)Man](3-a1)Man + GDP + H+ in the cytoplasm. Alpha-1,6-mannosyltransferase (doldpglcnacglcnacman(man)man), encoded by Bdiv_030500-t42_1-p1.
- PP-Dol(-a1)GlcNAc(4-b1)GlcNAc(4-b1)Man[(6-a1)Man](3-a1)Man + GDP-D-mannose => PP-Dol(-a1)GlcNAc(4-b1)GlcNAc(4-b1)Man[(6-a1)Man](3-a1)Man(2-a1)Man + GDP + H+ in the cytoplasm. Alpha-1,2-mannosyltransferase (doldpglcnacglcnacman(man)manman), encoded by Bdiv_030500-t42_1-p1.
- PP-Dol(-a1)GlcNAc(4-b1)GlcNAc(4-b1)Man[(6-a1)Man](3-a1)Man(2-a1)Man + GDP-D-mannose => PP-Dol(-a1)GlcNAc(4-b1)GlcNAc(4-b1)Man[(6-a1)Man](3-a1)Man(2-a1)Man(2-a1)Man + GDP + H+ in the cytoplasm. Alpha-1,2-mannosyltransferase (doldpglcnacglcnacman(man)manmanman), encoded by Bdiv_030500-t42_1-p1.
- N-Acetyl-D-glucosaminyldiphosphodolichol + UDP-N-acetyl-D-glucosamine => N,N'-Diacetylchitobiosyldiphosphodolichol + H+ + UDP in the cytoplasm. UDP-GlcNAc:N-acetyl-D-glucosaminyl diphosphodolichol N-acetyl-D-glucosaminyltransferase (EC 2.4.1.141), encoded by Bdiv_029110.
- Asn X Ser FSLASH Thr l + PP-Dol(-a1)GlcNAc(4-b1)GlcNAc(4-b1)Man[(6-a1)Man[(6-a1)Man(2-a1)Man](3-a1)Man(2-a1)Man](3-a1)Man(2-a1)Man(2-a1)Man(3-a1)Glc(3-a1)Glc(2-a1)Glc => Asn(-b1)GlcNAc(4-b1)GlcNAc(4-b1)Man[(6-a1)Man[(6-a1)Man(2-a1)Man](3-a1)Man(2-a1)Man](3-a1)Man(2-a1)Man(2-a1)Man(3-a1)Glc(3-a1)Glc(2-a1)Glc + Dolichyl diphosphate + 3 H+ in the cytoplasm. Dolichyl-diphosphooligosaccharide-protein glycotransferase, encoded by Bdiv_030100-t42_1-p1 and Bdiv_036510-t42_1-p1.
- Farnesyl diphosphate + Isopentenyl diphosphate => Diphosphate + Trans,trans,cis-Geranylgeranyl diphosphate in the cytoplasm. Trans,trans,cis-geranylgeranyl diphosphate synthase (EC 2.5.1.-), encoded by Bdiv_019050-t42_1-p1.
- Dolichol phosphate C15H27O4P + GDP-D-mannose => Dolichyl phosphate D mannose + GDP in the cytoplasm. Dolichyl-phosphate beta-D-mannosyltransferase, encoded by Bdiv_016040-t42_1-p1.
- PP-Dol(-a1)GlcNAc(4-b1)GlcNAc(4-b1)Man[(6-a1)Man(3-a1)Man](3-a1)Man(2-a1)Man(2-a1)Man + Dolichyl phosphate D mannose => PP-Dol(-a1)GlcNAc(4-b1)GlcNAc(4-b1)Man[(6-a1)Man(3-a1)Man(2-a1)Man](3-a1)Man(2-a1)Man(2-a1)Man + Dolichol phosphate C15H27O4P + H+ in the cytoplasm. Alpha-1,2-mannosyltransferase (doldpglcnacglcnacman(manmanman)manmanman), encoded by Bdiv_030500-t42_1-p1.
- PP-Dol(-a1)GlcNAc(4-b1)GlcNAc(4-b1)Man[(6-a1)Man[(6-a1)Man](3-a1)Man(2-a1)Man](3-a1)Man(2-a1)Man(2-a1)Man + Dolichyl phosphate D mannose => PP-Dol(-a1)GlcNAc(4-b1)GlcNAc(4-b1)Man[(6-a1)Man[(6-a1)Man(2-a1)Man](3-a1)Man(2-a1)Man](3-a1)Man(2-a1)Man(2-a1)Man + Dolichol phosphate C15H27O4P + H+ in the cytoplasm. Alpha-1,2-mannosyltransferase (doldpglcnacglcnacman(man(manman)manman)manmanman), encoded by Bdiv_030500-t42_1-p1.

Subsystem: N-Glycan biosynthesis